One subsystem of Geobacter sulfurreducens PCA (Dengtongchu/Genome-metabolic-model), a genome-scale metabolic model of Geobacter sulfurreducens PCA: 32 reactions and 9 genes.
The model file names no subsystems; reactions are grouped by the subsystem or pathway that their identifiers have in BiGG, VMH, KEGG or MetaCyc, so a group may be only a fragment of its pathway.

reaction | equation | compartment | EC | gene rule | PMID
O3-Acetyl-L-serine acetate-lyase (adding hydrogen sulfide) | O-Acetyl-L-serine + Reduced thioredoxin + Thiosulfate => Acetate + L-Cysteine + Sulfite + Oxidized thioredoxin + H+ | cytosol | - | - | -
Gly-Cys aminopeptidase | Gly-Cys + H2O <=> L-Cysteine + Glycine + H+ | cytosol | - | AAR35397_1 | -
Aminopeptidase | Gly asn L + H2O <=> L-Asparagine + Glycine | cytosol | - | AAR35397_1 | -
Aminopeptidase | Gly asp L + H2O <=> L-Aspartate + Glycine | cytosol | - | AAR35397_1 | -
Aminopeptidase | Ala L asp L + H2O <=> L-Alanine + L-Aspartate | cytosol | - | AAR35397_1 | -
L-alanine dehydrogenase | L-Alanine + H2O + NAD+ => H+ + NADH + Ammonium + Pyruvate | cytosol | 1.4.1.1 | AAR35668_1 | -
Aminopeptidase | Ala-Gln + H2O <=> L-Alanine + L-Glutamine | cytosol | - | AAR35397_1 | -
Aminopeptidase | H2O + H+ + Met L ala L C8H16N2O3S <=> L-Alanine + L-Methionine | cytosol | - | AAR35397_1 | -
Aminopeptidase | Ala-L-Thr-L + H2O <=> L-Alanine + L-Threonine | cytosol | - | AAR35397_1 | -
Aminopeptidase | L-alanylglycine + H2O <=> L-Alanine + Glycine | cytosol | - | AAR35397_1 | -
Aminopeptidase | Ala L glu L + H2O <=> L-Alanine + L-Glutamate | cytosol | - | AAR35397_1 | -
Aminopeptidase | Ala-Leu + H2O <=> L-Alanine + L-Leucine | cytosol | - | AAR35397_1 | -
Aminopeptidase | Ala-His + H2O <=> L-Alanine + L-Histidine | cytosol | - | AAR35397_1 | -
Gly-Leu aminopeptidase | Gly-Leu + H2O <=> Glycine + L-Leucine + H+ | cytosol | - | AAR35397_1 | -
Aminopeptidase | Gly-Gln + H2O <=> L-Glutamine + Glycine | cytosol | - | AAR35397_1 | -
Pyridoxal-5-phosphate synthase | Glyceraldehyde 3-phosphate + L-Glutamine + Alpha-D-Ribose 5-phosphate => L-Glutamate + 3 H2O + H+ + Phosphate + Pyridoxal 5'-phosphate | cytosol | - | - | -
Aminopeptidase | Gly glu L + H2O <=> L-Glutamate + Glycine | cytosol | - | AAR35397_1 | -
Ornithine transacetylase | N2-Acetyl-L-ornithine + L-Glutamate <=> N-Acetyl-L-glutamate + Ornithine | cytosol | 2.3.1.35 | AAR35425_1 | -
Aminopeptidase | Gly-Met + H2O <=> Glycine + L-Methionine | cytosol | - | AAR35397_1 | -
Gly-Phe aminopeptidase | Gly-Phe + H2O <=> Glycine + L-Phenylalanine + H+ | cytosol | - | AAR35397_1 | -
Gly-Try aminopeptidase | Gly-Tyr + H2O <=> Glycine + L-Tyrosine + H+ | cytosol | - | AAR35397_1 | -
Threonine phosphotransferase | O-Phospho-L-serine + L-Threonine => L-Serine + L-Threonine O-3-phosphate | cytosol | - | AAR35072_1 | -
Aminopeptidase | Gly pro L C7H12N2O3 + H2O => Glycine + H+ + L-Proline | cytosol | - | AAR35397_1 | -
Proline oxidase (L-proline, NADP) | NADP+ + L-Proline => 1-Pyrroline-5-carboxylate + 2 H+ + NADPH | cytosol | 1.5.1.2 | AAR36785_1 | -
Carboxyspermidine dehydrogenase | L-Aspartate 4-semialdehyde + H+ + NADPH + Putrescine => Carboxyspermidine + H2O + NADP+ | cytosol | 1.5.1.43 | AAR35912_1 | -
Carboxynorspermidine decarboxylase | Carboxyspermidine + H+ => CO2 + Spermidine | cytosol | 4.1.1.96 | AAR35911_2 | -
Cystathionine gamma-lyase | O-Acetyl-L-serine + L-Homocysteine => Acetate + L-Cystathionine + H+ | cytosol | - | - | -
Homocitrate synthase | Acetyl-CoA + 2-Oxoglutarate + H2O + 2 H+ => CoA + 2 Hydroxybutane 1 2 4 tricarboxylate C7H7O7 | cytosol | - | AAR34264_1 | -
LL-diaminopimelate aminotransferase | LL-2,6-Diaminoheptanedioate + 2-Oxoglutarate => L-Glutamate + H2O + H+ + 2,3,4,5-Tetrahydrodipicolinate | cytosol | 2.6.1.83 | AAR33497_1 | -
3-phosphoshikimate 1-carboxyvinyltransferase | Phosphoenolpyruvate + Shikimate 5-phosphate <=> 5-O-(1-Carboxyvinyl)-3-phosphoshikimate + Phosphate | cytosol | - | - | -
PUTA3 | L-Glutamate 5-semialdehyde + H2O + NAD+ => L-Glutamate + 2 H+ + NADH | cytosol | 1.2.1.88, 1.5.1.12 | AAR36785_1 | -
Phosphoserine:homoserine phosphotransferase | L-Homoserine + O-Phospho-L-serine => O-Phospho-L-homoserine + L-Serine | cytosol | - | AAR35072_1 | -

Genes: AAR35668_1, AAR35397_1, AAR35911_2, AAR35912_1, AAR34264_1, AAR33497_1, AAR35425_1, AAR36785_1, AAR35072_1

Subsystem: Amino Acid Metabolism